Organism: Homo sapiens
Category: Metabolic

Description:
A triglyceride (TG, triacylglycerol, TAG, or triacylglyceride) is an ester derived from glycerol and three fatty acids. Triglycerides are the main constituents of body fat in humans and other animals, as well as vegetable fat. They are also present in the blood to enable the bidirectional transference of adipose fat and blood glucose from the liver, and are a major component of human skin oils. (Wikipedia) De novo biosynthesis of triglycerides is also known as the phosphatidic acid pathway, and it is mainly associated with the liver and adipose tissue. All membrane-localized enzymes are coloured dark green in the image. First, dihydroxyacetone phosphate (or glycerone phosphate) from glycolysis is used by the cytosolic enzyme glycerol-3-phosphate dehydrogenase [NAD(+)] to synthesize sn-glycerol 3-phosphate. Second, the mitochondrial outer membrane enzyme glycerol-3-phosphate acyltransferase esterifies an acyl-group to the sn-1 position of sn-glycerol 3-phosphate to form 1-acyl-sn-glycerol 3-phosphate (lysophosphatidic acid or LPA). The next three steps are localized to the endoplasmic reticulum membrane. The enzyme 1-acyl-sn-glycerol-3-phosphate acyltransferase converts LPA into phosphatidic acid (1,2-diacyl-sn-glycerol 3-phosphate) by esterifying an acyl-group to the sn-2 position of the glycerol backbone. Next, magnesium-dependent phosphatidate phosphatase catalyzes the conversion of phosphatidic acid into diacylglycerol. Last, the enzyme diacylglycerol O-acyltransferase synthesizes triacylglycerol from diacylglycerol and a fatty acyl-CoA.

Steps:
1. NADH + Dihydroxyacetone phosphate + Hydrogen Ion => NAD + Glycerol 3-phosphate; catalysed by Glycerol-3-phosphate dehydrogenase [NAD(+)], cytoplasmic (GPD1)
2. Tetracosanoyl-CoA + Glycerol 3-phosphate => Coenzyme A + LPA(24:0/0:0); catalysed by Glycerol-3-phosphate acyltransferase 1, mitochondrial (GPAM)
3. Clupanodonoyl-CoA + LPA(24:0/0:0) => Coenzyme A + PA(24:0/22:5(7Z,10Z,13Z,16Z,19Z)); catalysed by 1-acyl-sn-glycerol-3-phosphate acyltransferase alpha (AGPAT1)
4. Water + PA(24:0/22:5(7Z,10Z,13Z,16Z,19Z)) => Phosphate + DG(24:0/22:5(7Z,10Z,13Z,16Z,19Z)/0:0); catalysed by Phosphatidate phosphatase LPIN1 (LPIN1)
5. Linoleoyl-CoA + DG(24:0/22:5(7Z,10Z,13Z,16Z,19Z)/0:0) => Coenzyme A + TG(24:0/22:5(7Z,10Z,13Z,16Z,19Z)/18:2(9Z,12Z)); catalysed by Diacylglycerol O-acyltransferase 1 (DGAT1)

Linked pathways:
Glycolysis via Dihydroxyacetone phosphate

Proteins:
Glycerol-3-phosphate acyltransferase 1, mitochondrial (GPAM, Q9HCL2); Glycerol-3-phosphate dehydrogenase [NAD(+)], cytoplasmic (GPD1, P21695); 1-acyl-sn-glycerol-3-phosphate acyltransferase alpha (AGPAT1, Q99943); Diacylglycerol O-acyltransferase 1 (DGAT1, O75907); Phosphatidate phosphatase LPIN1 (LPIN1, Q14693)

Metabolites:
Clupanodonoyl-CoA; Coenzyme A; DG(24:0/22:5(7Z,10Z,13Z,16Z,19Z)/0:0); Dihydroxyacetone phosphate; Glycerol 3-phosphate; Hydrogen Ion; LPA(24:0/0:0); Linoleoyl-CoA; NAD; NADH; PA(24:0/22:5(7Z,10Z,13Z,16Z,19Z)); Phosphate; TG(24:0/22:5(7Z,10Z,13Z,16Z,19Z)/18:2(9Z,12Z)); Tetracosanoyl-CoA; Water

References:
PMID 18238778, PMID 21873652, PMID 16214399, PMID 8944226, PMID 24549054, PMID 7772607, PMID 14702039, PMID 17974005

Pathway: De Novo Triacylglycerol Biosynthesis TG(24:0/22:5(7Z,10Z,13Z,16Z,19Z)/18:2(9Z,12Z)) (SMP0020606, PW021481)